Reactions with no subsystem in Gardnerella vaginalis
Subsystem of 2702.335 (emmamglass/bacterialvaginosis_interactions), a genome-scale metabolic model of Gardnerella vaginalis. It holds 90 reactions and 38 genes.
Identifiers like gva:HMPREF0424_1199 are KEGG genes, often of other species, which seem to stand in for this genome's matching genes.

reaction | equation | compartment | EC | gene rule | PMID
rxn34708_c: biotin carboxylase | H2CO3 + Holo-[carboxylase] + ATP ⇌ Carboxybiotin-carboxyl-carrier protein + ADP + Phosphate + H+ | cytosol | 6.3.4.14 | gva:HMPREF0424_1199 | -
rxn31228_c: Alpha-Amylase, Amy3, Putative / 1,4-Alpha-D-Glucan Glucanohydrolase, Putative | Starch ⇌ Dextrin | cytosol | 3.2.1.1 | gva:HMPREF0424_0609 or gva:HMPREF0424_1294 | -
rxn06522_c: Monocarboxylic acid amide amidohydrolase | Monocarboxylic acid amide + H2O ⇌ Carboxylic acid + NH3 | cytosol | 3.5.1.4 | lagg:B0E33_10030 or vei:Veis_0353 | -
rxn03372_c: ATP:adenylylsulfate 3'-phosphotransferase | Adenylylselenate + ATP ⇌ 3'-Phosphoadenylylselenate + ADP + H+ | cytosol | 2.7.1.25 | abq:ABAZ39_06030 or gak:X907_0578 or rpe:RPE_1761 or pmob:HG718_01310 or azt:TSH58p_03810 | -
rxn33241_c: O3-Acetyl-L-serine acetate-lyase (adding hydrogen sulfide) | H2S2O3 + O-Acetyl-L-serine + trdrd ⇌ Acetate + L-Cysteine + H+ + Sulfite + trdox | cytosol | 2.5.1.47, 2.5.1.49 | pfla:Pflav_073950 or gva:HMPREF0424_0640 or gvg:HMPREF0421_21031 | -
rxn00265_c: Citrate Oxaloacetate-Lyase (Forming Acetate From The Pro-S Carboxymethyl Group Of Citrate) | Citrate ⇌ Acetate + Oxaloacetate | cytosol | 4.1.3.6 | - | -
rxn31408_c: Hydrogen Sulfide Nadp Oxidoreductase | 3 H2O + NADP + H2S ⇌ NADPH + 5 H+ + Sulfite | cytosol | - | - | -
protein_rxn: Protein biosynthesis | 0.5 L-Alanine + 0.25 L-Arginine + 0.5 L-Asparagine + 0.5 L-Aspartate + 0.05 L-Cysteine + 0.25 L-Glutamine + 0.5 L-Glutamate + 0.5 Glycine + 0.05 L-Histidine + 0.5 L-Isoleucine + 0.5 L-Leucine + 0.5 L-Lysine + 0.25 L-Methionine + 0.5 L-Phenylalanine + 0.25 L-Proline + 0.5 L-Serine + 0.5 L-Threonine + 0.05 L-Tryptophan + 0.25 L-Tyrosine + 0.5 L-Valine + H2O + 20 ATP → Protein biosynthesis + 20 ADP + 20 Phosphate | cytosol | - | - | -
biomass_GmPos: Biomass Reaction | 0.4 Protein biosynthesis + 0.15 RNA transcription + 0.05 DNA replication + 0.05 Lipid + 0.2 Cell Wall polymer + 0.2 Cofactor Pool + 20 H2O + 20 ATP → Biomass + 20 ADP + 20 Phosphate | cytosol | - | - | -
rxn06485_c: tRNA-guanine:queuine tRNA-ribosyltransferase | Base Q + tRNA guanine ⇌ tRNA queuine + Guanine | cytosol | 2.4.2.29 | gva:HMPREF0424_1343 | -
rxn26310_c: Pled | 2 GTP ⇌ cdiGMP + 2 PPi + 2 H+ | cytosol | 2.7.7.65 | mbu:Mbur_1899 or bmx:BMS_2753 or pcay:FRD00_28285 or cpaf:C6V80_04745 or gba:J421_2715 | -
rxn31476_c: R05617_c | 14 Farnesylfarnesylgeraniol + 37 1-4-Dihydroxy-2-naphthoate ⇌ 47 2dmmq7 + 27 CO2 + 14 PPi + 135 H+ | cytosol | - | gva:HMPREF0424_0615 | -
rxn15882_c: ATP:N-acetyl-D-glucosamine 1-phosphotransferase | ATP + N-Acetyl-beta-D-glucosamine ⇌ 2-acetamido-2-deoxy-1-O-phosphonato-alpha-D-glucopyranose + ADP + H+ | cytosol | 2.7.1.162 | mro:MROS_1678 | -
rxn21936_c: Os03g0599800 protein | UDP-L-arabinofuranose ⇌ UDP-L-arabinose | cytosol | 5.4.99.30 | lacy:A4V08_23345 or gva:HMPREF0424_1179 | -
rxn16221_c: CTP:tRNA cytidylyltransferase | tRNA with a 3' cytidine + CTP ⇌ tRNA with a 3' CC + PPi + H+ | cytosol | 2.7.7.72 | chu:CHU_2535 | -
rxn16223_c: ATP:tRNA adenylyltransferase | tRNA with a 3' CC + ATP ⇌ tRNA with a 3' CCA end + PPi + H+ | cytosol | 2.7.7.72 | chu:CHU_2535 | -
rxn31792_c: (S)-2-Aceto-2-hydroxybutanoate pyruvate-lyase (carboxylating) | 2-Oxobutyrate + 2-Hydroxyethyl-ThPP ⇌ 2-Aceto-2-hydroxybutanoate + TPP | cytosol | 2.2.1.6 | gva:HMPREF0424_1043 | -
rxn34626_c: (S)-2-Acetolactate pyruvate-lyase (carboxylating) | 2-Hydroxyethyl-ThPP + Pyruvate ⇌ (2S)-2-hydroxy-2-methyl-3-oxobutanoate + TPP | cytosol | 2.2.1.6 | gva:HMPREF0424_1043 | -
rxn33391_c: 2-Acetolactate pyruvate-lyase (carboxylating) | Pyruvate + 2-Hydroxyethyl-ThPP ⇌ TPP + ALCTT | cytosol | 2.2.1.6 | gva:HMPREF0424_1043 | -
rxn32605_c: dTDPglucose 4-epimerase | dTDPglucose ⇌ dTDP-galactose | cytosol | 5.1.3.2 | gva:HMPREF0424_1119 | -
rxn02875_c: N-Acetylmuramoyl-Ala amidohydrolase | N-Acetylmuramoyl-Ala + H2O ⇌ N-Acetyl-D-muramoate + L-Alanine | cytosol | 3.5.1.28 | lagl:BEN83_03485 or cth:Cthe_0605 or aur:HMPREF9243_1865 | -
rxn30239_c: aminopeptidase (ala-his) | L-ala-L-his + H2O ⇌ L-Histidine + L-Alanine | cytosol | - | - | -
rxn30240_c: aminopeptidase (ala-leu) | L-ala-L-leu + H2O ⇌ L-Alanine + L-Leucine | cytosol | - | - | -
rxn30241_c: aminopeptidase (ala-gln) | L-ala-L-gln + H2O ⇌ L-Alanine + L-Glutamine | cytosol | - | - | -
rxn30247_c: aminopeptidase (met-ala) | L-met-L-ala + H2O ⇌ L-Alanine + L-Methionine | cytosol | - | - | -
rxn11258_c: para-aminobenzoate synthetase component II | L-Glutamine + Chorismate → Pyruvate + L-Glutamate + H+ + ABEE | cytosol | - | - | -
rxn10878_c: Pyruvate Oxidase (2) | H2O + 1.5 O2 + Phosphate + Pyruvate + H+ ⇌ CO2 + 2 H2O2 + Acetylphosphate | cytosol | - | - | -
cofactor_rxn: Cofactor Pool | 0.005 BIOT + 0.005 PAN + 0.005 Pyridoxol + 0.005 Folate + 0.005 Nicotinamide + 0.005 ABEE + 0.005 Riboflavin + 0.005 Thiamin + 0.005 Co2+ + 0.005 Mn2+ + 0.005 Mg + 0.005 Na+ + 0.005 Ca2+ + 0.005 Fe2+ + 0.005 K+ + 0.005 Cl- + 0.005 Acetyl-CoA + 0.0005 CoA + 0.0005 FAD + 0.005 NAD + 0.005 NADH + 0.005 NADP + 0.005 NADPH + 0.005 ATP + 0.005 ADP + 0.5 Phosphate + 0.005 PPi + 0.005 GTP + 0.005 GDP → Cofactor Pool | cytosol | - | - | -
rxn03264_c: Atp:L-Selenomethione S-Adenosyltransferase | H2O + ATP + Selenomethionine ⇌ Se-Adenosylselenomethionine + Phosphate + PPi + H+ | cytosol | 2.5.1.6 | gva:HMPREF0424_0913 | -
rxn33497_c: Fructokinase | ATP + D-Fructose ⇌ ADP + H+ + D-fructose-6-phosphate | cytosol | 2.7.1.1, 2.7.1.4 | gva:HMPREF0424_0462 | -
rxn00556_c: UTP:D-fructose-6-phosphate 1-phosphotransferase | UTP + D-fructose-6-phosphate ⇌ UDP + H+ + D-fructose-1,6-bisphosphate | cytosol | 2.7.1.11 | - | -
rxn09111_c: Phosphatidylglycerol synthase (n-C16:0) | CDP-1,2-dihexadecanoylglycerol + Glycerol-3-phosphate ⇌ Phosphatidylglycerophosphate dihexadecanoyl + CMP | cytosol | 2.7.8.5 | - | -
lipid_rxn: Lipid composition | 0.005 Diglucosyl-1,2 dipalmitoylglycerol + 0.005 Diglucosyl-1,2 dimyristoylglycerol + 0.005 Phosphatidylglycerophosphate ditetradecanoyl + 0.005 Phosphatidylglycerophosphate dihexadecanoyl + 0.005 Phosphatidylglycerol dioctadecanoyl + 0.005 Monoglucosyl-1,2 dipalmitoylglycerol + 0.005 Monoglucosyl-1,2 dimyristoylglycerol → Lipid | cytosol | - | - | -
rxn12854_c: 5',5'''-P-1,P-4-tetraphosphate phosphorylase | ADP + GTP + H+ ⇌ H2O + Phosphate + AppppA | cytosol | - | - | -
rxn09460_c: Myristicoyl-CoA desaturase (n-C14:0CoA -> n-C14:1CoA) | Myristoyl-CoA + NADPH + O2 + 2 H+ ⇌ Tetradecenoyl-CoA + 2 H2O + NADP | cytosol | - | - | -
rxn09471_c: Fatty acid oxidation (double bond on odd num. carbon), peroxisomal | 6 H2O + 6 NAD + 5 O2 + 6 CoA + Tetradecenoyl-CoA ⇌ 6 NADH + 7 Acetyl-CoA + 5 H2O2 + 7 H+ | cytosol | - | - | -
rxn13847_c: Threonine dehydrogenase | Acetyl-CoA + Glycine + H2 → CoA + L-Threonine | cytosol | - | - | -
rxn09463_c: fatty acid oxidation (tetradecansoyl-CoA), peroxisomal | 3 H2O + 3 NAD + 3 O2 + 3 CoA + Lignoceroyl-CoA ⇌ 3 NADH + 3 Acetyl-CoA + 3 H2O2 + 3 H+ + strcoa | cytosol | - | - | -
rxn10213_c: stearoyl-1-acylglycerol-3-phosphate O-acyltransferase | H+ + strcoa + 1-octadecanoyl-sn-glycerol 3-phosphate ⇌ CoA + 1,2-dioctadecanoyl-sn-glycerol 3-phosphate | cytosol | 2.3.1.51 | - | -
rxn08224_c: cardiolipin hydrolase (periplasm, n-C18:0) | cardiolipin tetraoctadecanoyl + H2O ⇌ 1,2-dioctadecanoyl-sn-glycerol 3-phosphate + Phosphatidylglycerol dioctadecanoyl | cytosol | - | - | -
rxn08231_c: cardiolipin synthase (periplasmic, n-C18:0) | 2 Phosphatidylglycerol dioctadecanoyl ⇌ Glycerol + cardiolipin tetraoctadecanoyl | cytosol | - | - | -
rxn11987_c: Hydrogen-sulfide:ferredoxin oxidoreductase | 3 H2O + Selenide + 6 Oxidizedferredoxin ⇌ 7 H+ + Selenite + 6 Reducedferredoxin | cytosol | 1.8.7.1 | - | -
rxn06418_c: Hydrogen selenide:NADP+ oxidoreductase | 3 H2O + 3 NADPH + Selenide ⇌ 3 NADP + 10 H+ + Selenite | cytosol | 1.8.1.2 | - | -
rxn10280_c: palmitoyl-UDP-glucosyltransferase (monoglucosyl) | 1,2-Diacyl-sn-glycerol dihexadecanoyl + UDP-glucose ⇌ Monoglucosyl-1,2 dipalmitoylglycerol + UDP | cytosol | - | - | -
rxn10271_c: palmitoyl-UDP-glucosyltransferase (diglucosyl) | UDP-glucose + Monoglucosyl-1,2 dipalmitoylglycerol ⇌ UDP + Diglucosyl-1,2 dipalmitoylglycerol | cytosol | - | - | -
rxn39069_c: Decaprenyl diphosphate synthase | 7 Isopentenyldiphosphate + Farnesyldiphosphate ⇌ (E,E,E,E,E,E,E,Z,Z) Decaprenyl diphosphate + 7 PPi + 7 H+ | cytosol | - | - | -
rxn30323_c: undecaprenyl-diphosphate synthase | (E,E,E,E,E,E,E,Z,Z) Decaprenyl diphosphate + Isopentenyldiphosphate ⇌ PPi + H+ + Bactoprenyl diphosphate | cytosol | - | - | -
rxn10281_c: myristoyl-UDP-glucosyltransferase (monoglucosyl) | 1,2-Diacyl-sn-glycerol ditetradecanoyl + UDP-glucose ⇌ Monoglucosyl-1,2 dimyristoylglycerol + UDP | cytosol | - | - | -
rxn10272_c: myristoyl-UDP-glucosyltransferase (diglucosyl) | UDP-glucose + Monoglucosyl-1,2 dimyristoylglycerol ⇌ UDP + Diglucosyl-1,2 dimyristoylglycerol | cytosol | - | - | -
rxn15063_c: CTP:D-fructose-6-phosphate 1-phosphotransferase | CTP + 6-O-phosphonato-beta-D-fructofuranose ⇌ 1,6-di-O-phosphonato-beta-D-fructofuranose + H+ + CDP | cytosol | 2.7.1.11 | - | -
peptidoglycan_rxn: Peptidoglycan synthesis | Undecaprenyl-diphospho-N-acetylmuramoyl-(N-acetylglucosamine)-L-alanyl-gamma-D-glutamyl-L-lysyl-D-alanyl-D-alanine + Undecaprenyl-diphospho-N-acetylmuramoyl--N-acetylglucosamine-L-ala-D-glu-meso-2-6-diaminopimeloyl-D-ala-D-ala + 4 ATP + H2O → generic peptidoglycan (mass) + Bactoprenyl diphosphate + 0.5 D-Alanine + 4 ADP + 4 Phosphate | cytosol | - | - | -
rxn09359_c: UDP-N-acetylmuramoyl-L-alanyl-D-gamma-glutamyl-meso-2,6-diaminopimelate-D-alanine L,D-carboxypeptidase | UDP-N-acetylmuramoyl-L-alanyl-D-gamma-glutamyl-meso-2,6-diaminopimelate-D-alanine + H2O ⇌ D-Alanine + UDP-N-acetylmuramoyl-L-alanyl-D-gamma-glutamyl-meso-2-6-diaminopimelate | cytosol | - | - | -
GmPos_cellwall: Gram positive cell wall biosynthesis | 0.05 Teichoic acid + 1.5 generic peptidoglycan (mass) → Cell Wall polymer | cytosol | - | - | -
rxn18910_c: Sodium Pump | H2O [extracellular] + 2 K+ [extracellular] + 3 Na+ [extracellular] + ATP [cytosol] ⇌ 2 K+ [cytosol] + 3 Na+ [cytosol] + ADP [cytosol] + Phosphate [cytosol] + H+ [cytosol] | several | 3.6.3.9, 7.2.2.l | - | -
rxn10202_c: Glycerol-3-Phosphate: Acyl-Coa Acyltransferase (16:0) | H+ + Glycerol-3-phosphate + Palmitoyl-CoA ⇌ 1-hexadecanoyl-sn-glycerol 3-phosphate + CoA | cytosol | 2.3.1.15 | - | -
rxn10211_c: palmitoyl-1-acylglycerol-3-phosphate O-acyltransferase | Palmitoyl-CoA + 1-hexadecanoyl-sn-glycerol 3-phosphate ⇌ CoA + 1,2-dihexadecanoyl-sn-glycerol 3-phosphate | cytosol | 2.3.1.51 | - | -
rxn34879_c: diacylglycerol kinase (n-C16:0) | ATP + 1,2-Diacyl-sn-glycerol dihexadecanoyl ⇌ 1,2-dihexadecanoyl-sn-glycerol 3-phosphate + ADP | cytosol | 2.7.1.107 | - | -
rxn08202_c: CDP-Diacylglycerol pyrophostatase (n-C16:0) | CDP-1,2-dihexadecanoylglycerol + H2O ⇌ CMP + H+ + 1,2-dihexadecanoyl-sn-glycerol 3-phosphate | cytosol | 3.6.1.26 | - | -
teichoicacid_rxn: Teichoic acid biosynthesis | N-Acetyl-beta-D-mannosaminyl-1,4-N-acetyl-D- glucosaminyldiphosphoundecaprenol + CDPglycerol → CMP + Teichoic acid | cytosol | - | - | -
rxn09446_c: fatty-acid--CoA ligase (n-C24:0), peroxisomal | ATP + CoA + tetracosanoate → Lignoceroyl-CoA + PPi + AMP + H+ | cytosol | - | - | -
rxn08295_c: diacylglycerol kinase (n-C14:0) | ATP + 1,2-Diacyl-sn-glycerol ditetradecanoyl ⇌ 1,2-ditetradecanoyl-sn-glycerol 3-phosphate + ADP | cytosol | 2.7.1.107 | - | -
rxn08200_c: CDP-Diacylglycerol pyrophostatase (n-C14:0) | CDP-1,2-ditetradecanoylglycerol + H2O ⇌ CMP + H+ + 1,2-ditetradecanoyl-sn-glycerol 3-phosphate | cytosol | 3.6.1.26 | - | -
rxn10212_c: myristoyl-1-acylglycerol-3-phosphate O-acyltransferase | H+ + Myristoyl-CoA + 1-tetradecanoyl-sn-glycerol 3-phosphate ⇌ CoA + 1,2-ditetradecanoyl-sn-glycerol 3-phosphate | cytosol | 2.3.1.51 | - | -
rxn09109_c: Phosphatidylglycerol synthase (n-C14:0) | CDP-1,2-ditetradecanoylglycerol + Glycerol-3-phosphate ⇌ Phosphatidylglycerophosphate ditetradecanoyl + CMP | cytosol | 2.7.8.5 | - | -
rxn13893_c: protoporphyrinogen oxidase anaerobic | ProtoporphyrinogenIX ⇌ 6 H+ + Protoporphyrin | cytosol | - | - | -
rxn28460_c: Protoporphyrinogen oxidase | 3 O2 + 6 H+ + ProtoporphyrinogenIX ⇌ 6 H2O + Protoporphyrin | cytosol | 1.3.3.4 | - | -
rxn23024_c: Pyridoxal 5'-Phosphate Synthase (Glutamine Hydrolyzing) | NH3 + ribose-5-phosphate + Glyceraldehyde3-phosphate → 4 H2O + Phosphate + Pyridoxal phosphate + H+ | cytosol | 4.3.3.6 | - | -
rxn08133_c: aminopeptidase (pro-gly) | L-Prolinylglycine + H2O → Glycine + 2 H+ + L-Proline | cytosol | 3.4.11.2 | - | -
rxn41598_c | 40 H2O + 40 ATP + N2 + 12 Reduced-ferredoxins ⇌ 40 ADP + 40 Phosphate + 2 NH3 + 26 H+ + 3 H2 + 12 Oxidized-ferredoxins | cytosol | 1.18.6.2 | - | -
rxn10203_c: myristoyl-glycerol-3-phosphate O-acyltransferase | Glycerol-3-phosphate + Myristoyl-CoA ⇌ 1-tetradecanoyl-sn-glycerol 3-phosphate + CoA | cytosol | 2.3.1.15 | - | -
rxn12868_c: Biotin synthase | H2O + ATP + 2 NAD + H2S + Dethiobiotin → 2 NADH + PPi + AMP + 3 H+ + BIOT | cytosol | - | - | -
dna_rxn: DNA replication | dATP + 0.5 dCTP + TTP + 0.5 dGTP + 4 ATP + H2O → DNA replication + 4 ADP + 4 Phosphate + PPi | cytosol | - | - | -
rna_rxn: RNA transcription | 0.5 CTP + 0.5 UTP + 2 ATP + 0.5 GTP + H2O → RNA transcription + 2 ADP + 2 Phosphate + PPi | cytosol | - | - | -
rxn38908_c: Ornithine Ketoacid Aminotransferase | Ornithine + p-hydroxyphenylpyruvate ⇌ L-Tyrosine + L-Glutamate5-semialdehyde | cytosol | 2.6.1.13 | - | -
rxn05028_c: (E)-Octaprenyl-Diphosphate:Isopentenyl-Diphosphate Octaprenyltranstransferase | Isopentenyldiphosphate + Farnesylfarnesylgeraniol → Solanesyl diphosphate + PPi + H+ | cytosol | 2.5.1.-, 2.5.1.84, 2.5.1.85 | - | -
rxn38904_c: OPPSYN-RXN | Solanesyl diphosphate + Isopentenyldiphosphate → (2E,6E,10E,14E,18E,22E,26E,30E,34E)-3,7,11,15,19,23,27,31,35,39-decamethyltetraconta-2,6,10,14,18,22,26,30,34,38-decaen-1-yl diphosphate + PPi + H+ | cytosol | 2.5.1.- | - | -
rxn30322_c: undecaprenyl-diphosphate synthase | Isopentenyldiphosphate + (2E,6E,10E,14E,18E,22E,26E,30E,34E)-3,7,11,15,19,23,27,31,35,39-decamethyltetraconta-2,6,10,14,18,22,26,30,34,38-decaen-1-yl diphosphate → PPi + H+ + Bactoprenyl diphosphate | cytosol | - | - | -
rxn41610_c | Phosphate + Celloheptaose ⇌ Maltohexaose + Glucose-1-phosphate | cytosol | - | - | -
rxn08941_c: Maltodextrin phosphorylase (maltopentaose) | Maltopentaose + Phosphate ⇌ Glucose-1-phosphate + Maltotetraose | cytosol | - | - | -
rxn08942_c: Maltodextrin phosphorylase (maltohexaose) | Phosphate + Maltohexaose ⇌ Glucose-1-phosphate + Maltopentaose | cytosol | - | - | -
rxn09532_c: acyl carrier protein synthase, mitochondrial | H2O + CoA → Adenosine 3-5-bisphosphate + 2 H+ + Phosphopantetheine | cytosol | - | - | -
rxn32810_c: 3'(2'),5'-BISPHOSPHATE-NUCLEOTIDASE-RXN | H2O + Adenosine 3-5-bisphosphate → Phosphate + AMP | cytosol | 3.1.3.7 | kst:KSMBR1_2007 or gva:HMPREF0424_0442 or dal:Dalk_2742 | -
rxn13812_c: L-aspartate oxidase | FAD + L-Aspartate + Glycerone-phosphate → 2 H2O + Phosphate + H+ + FADH2 + Quinolinate | cytosol | - | - | -
rxn31437_c: Nicotinate Nucleotide Pyrophosphate Phosphoribosyltransferase Carboxylating | 3 Quinolinate + H+ + 5 PRPP → 6 PPi + 13 CO + 3 Nicotinate ribonucleotide | cytosol | - | - | -
rxn15721_c: R08125 | H2O + Fructoselysine 6-phosphate ⇌ L-Lysine + 6-O-phosphonato-alpha-D-glucopyranose | cytosol | 3.5.-.- | - | -
rxn35355_c: Glucose 6-Phosphate Dehydrogenase (G6P-A) | NADP + 6-O-phosphonato-alpha-D-glucopyranose ⇌ NADPH + H+ + 6-phospho-D-glucono-1-5-lactone | cytosol | 1.1.1.49 | gva:HMPREF0424_0185 | -
rxn09360_c: UDP-N-acetylmuramate:L-alanyl-gamma-D-glutamyl-meso-diaminopimelate-D-alanine ligase | ATP + UDP-MurNAc + L-alanine-D-glutamate-meso-2,6-diaminoheptanedioate-D-alanine ⇌ ADP + Phosphate + H+ + UDP-N-acetylmuramoyl-L-alanyl-D-gamma-glutamyl-meso-2,6-diaminopimelate-D-alanine | cytosol | - | - | -
rxn32425_c: Cyanoglycoside glucohydrolase | Cyanoglycoside + H2O ⇌ Cyanohydrin + D-Glucose | cytosol | 3.2.1.21 | noa:BKM31_32915 or now:GBF35_11770 | -
rxn29965_c: B-Galactosidase | Galactose + D-Glucose → LACT + H2O | cytosol | 3.2.1.108, 3.2.1.23 | bbf:BBB_0459 | -
rxn06822_c: UDPglucose:(S)-4-hydroxymandelonitrile beta-D-glucosyltransferase | UDP-glucose + Cyanohydrin ⇌ Cyanoglycoside + UDP | cytosol | 2.4.1.178, 2.4.1.63, 2.4.1.85 | - | -